Sulfur metabolism - Lacticaseibacillus paracasei subsp. paracasei
KEGG pathway lpap00920
Organism: Lacticaseibacillus paracasei subsp. paracasei (Prokaryotes > Bacteria > Bacilli > Lacticaseibacillus)
The steps and any description are KEGG's general ones. This genome's genes are matched to them by orthology.
Class: Metabolism > Energy metabolism

Sulfur is an essential element for life and the metabolism of organic sulfur compounds plays an important role in the global sulfur cycle. Sulfur occurs in various oxidation states ranging from +6 in sulfate to -2 in sulfide (H2S). Sulfate reduction can occur in both an energy consuming assimilatory pathway and an energy producing dissimilatory pathway. The assimilatory pathway, which is found in a wide range of organisms, produces reduced sulfur compounds for the biosynthesis of S-containing amino acids and does not lead to direct excretion of sulfide. In the dissimilatory pathway, which is restricted to obligatory anaerobic bacterial and archaeal lineages, sulfate (or sulfur) is the terminal electron acceptor of the respiratory chain producing large quantities of inorganic sulfide. Both pathways start from the activation of sulfate by reaction with ATP to form adenylyl sulfate (APS). In the assimilatory pathway APS is converted to 3'-phosphoadenylyl sulfate (PAPS) and then reduced to sulfite, and sulfite is further reduced to sulfide by the assimilatory sulfite reductase. In the dissimilatory pathway APS is directly reduced to sulfite, and sulfite is further reduced to sulfide by the dissimilatory sulfite reductase. The capacity for oxidation of sulfur is quite widespread among bacteria and archaea, comprising phototrophs and chemolithoautotrophs. The SOX (sulfur-oxidation) system is a well-known sulfur oxidation pathway and is found in both photosynthetic and non-photosynthetic sulfur-oxidizing bacteria. Green sulfur bacteria and purple sulfur bacteria carry out anoxygenic photosynthesis with reduced sulfur compounds such as sulfide and elemental sulfur, as well as thiosulfate (in some species with the SOX system), as the electron donor for photoautotrophic growth. In some chemolithoautotrophic sulfur oxidizers (such as Thiobacillus denitrificans), it has been suggested that dissimilatory sulfur reduction enzymes operate in the reverse direction, forming a sulfur oxidation pathway from sulfite to APS and then to sulfate.

Cysteine biosynthesis, serine => cysteine (module M00021, complete in this genome):
1) L-Serine => O-Acetyl-L-serine. L-Serine + Acetyl-CoA <=> O-Acetyl-L-serine + CoA (R00586, EC 2.3.1.30). Catalysed by serine O-acetyltransferase: LBPC_0445.
2) O-Acetyl-L-serine + Hydrogen sulfide => L-Cysteine. O-Acetyl-L-serine + Hydrogen sulfide <=> L-Cysteine + Acetate (R00897, EC 2.5.1.47). Catalysed by cysteine synthase: LBPC_0446.

Further reactions:
  3'-Phosphoadenylyl sulfate => Adenylyl sulfate. 3'-Phosphoadenylyl sulfate + H2O <=> Adenylyl sulfate + Orthophosphate (R00508, EC 3.1.3.7). Catalysed by bifunctional oligoribonuclease and PAP phosphatase NrnA: LBPC_0706, LBPC_2725.

Other genes on the map:
  LBPC_2356: nitrate/sulfonate/bicarbonate ABC transporter substrate binding component [K15553]
  LBPC_2360: nitrate/sulfonate/bicarbonate ABC transporter permease component [K15554]
  LBPC_2359: nitrate/sulfonate/bicarbonate ABC transporter ATP-binding component [K15555; EC 7.6.2.14]

Modules complete in this genome:
  Cysteine biosynthesis, serine => cysteine (M00021)
